One subsystem of Path2Models BMID000000141154, a genome-scale metabolic model of Haemophilus parainfluenzae (strain T3T1): 16 reactions and 24 genes.
The model assigns no subsystems; reactions are grouped by the KEGG pathway of their KEGG reaction, so a group may be only a fragment of its pathway. Arrows are two-way because the pipeline did not curate directions.

- 2 H(+) + heme b <=> Fe(2+) + Protoporphyrin in the intracellular. protoheme ferro-lyase (protoporphyrin-forming) (EC 4.99.1.1), encoded by PARA_19700 or MetaCyc_GH07_2021_MONOMER. KEGG R00310.
- 4 H(+) + 4 Fe(2+) + dioxygen <=> 4 Fe(3+) + 2 H2O in the intracellular. Fe(II):oxygen oxidoreductase (EC 1.16.3.1), encoded by PARA_16490 or PARA_16500. KEGG R00078.
- Protoporphyrin + 3 Menaquinol <=> protoporphyrinogen(2-) + 3 Menaquinone in the intracellular. protoporphyrinogen IX:menaquinone oxidoreductase (EC 1.3.5.3), encoded by PARA_04470. KEGG R09489.
- 2 CO(2) + 2 5'-deoxyadenosine + protoporphyrinogen(2-) + 2 L-methionine zwitterion <=> 2 S-adenosyl-L-methionine + coproporphyrinogen III(4-) in the intracellular. coproporphyrinogen-III:S-adenosyl-L-methionine oxidoreductase(decarboxylating) (EC 1.3.99.22), encoded by PARA_06430 or PARA_08360 or MetaCyc_GH07_855_MONOMER. KEGG R06895.
- H(+) + 2 S-adenosyl-L-homocysteine + dihydrosirohydrochlorin <=> 2 S-adenosyl-L-methionine + uroporphyrinogen III(8-) in the intracellular. S-adenosyl-L-methionine:uroporphyrin-III C-methyltransferase (EC 2.1.1.107), encoded by PARA_04980. KEGG R03194.
- 4 H(+) + uroporphyrinogen III(8-) <=> 4 CO(2) + coproporphyrinogen III(4-) in the intracellular. Uroporphyrinogen-III carboxy-lyase (EC 4.1.1.37), encoded by PARA_08740 or MetaCyc_GH07_893_MONOMER. KEGG R03197.
- 4 H(+) + uroporphyrinogen I <=> 4 CO(2) + coproporphyrinogen I in the intracellular. Uroporphyrinogen I carboxy-lyase (EC 4.1.1.37), encoded by PARA_08740 or MetaCyc_GH07_893_MONOMER. KEGG R04972.
- 2 H(+) + dioxygen + coproporphyrinogen III(4-) <=> 2 CO(2) + 2 H2O + protoporphyrinogen(2-) in the intracellular. Coproporphyrinogen:oxygen oxidoreductase(decarboxylating) (EC 1.3.3.3), encoded by PARA_06430 or PARA_08360. KEGG R03220.
- 3 hydrogen peroxide + Protoporphyrin <=> protoporphyrinogen(2-) + 3 dioxygen in the intracellular. protoporphyrinogen-IX:oxygen oxidoreductase (EC 1.3.3.4), encoded by PARA_04470 or MetaCyc_GH07_454_MONOMER. KEGG R03222.
- H2O + uroporphyrinogen III(8-) <=> preuroporphyrinogen(8-) in the intracellular. Hydroxymethylbilane hydro-lyase(cyclizing) (EC 4.2.1.75), encoded by PARA_04970. KEGG R03165.
- H2O + 4 porphobilinogen(1-) <=> 4 NH4(+) + preuroporphyrinogen(8-) in the intracellular. porphobilinogen:(4-[2-carboxyethyl]-3-[carboxymethyl]pyrrol-2-yl)methyltransferase (hydrolysing) (EC 2.5.1.61, 4.2.1.24, 4.3.1.8), encoded by PARA_04960. KEGG R00084.
- H(+) + 2 H2O + porphobilinogen(1-) <=> 2 5-aminolevulinate in the intracellular. 5-aminolevulinate hydro-lyase (adding 5-aminolevulinate and cyclizing; porphobilinogen-forming) (EC 4.2.1.24), encoded by PARA_02090 or MetaCyc_GH07_208_MONOMER. KEGG R00036.
- 5-aminolevulinate <=> (S)-4-amino-5-oxopentanoic acid zwitterion in the intracellular. (S)-4-Amino-5-oxopentanoate 4,5-aminomutase (EC 5.4.3.8), encoded by PARA_17330 or MetaCyc_GH07_1779_MONOMER. KEGG R02272.
- H(+) + NADPH + L-glutamyl-tRNA(Glu) <=> (S)-4-amino-5-oxopentanoic acid zwitterion + NADP(+) + tRNA(Glu) in the intracellular. L-glutamate-semialdehyde: NADP+ oxidoreductase(L-glutamyl-tRNA(Glu)-forming) (EC 1.2.1.70), encoded by PARA_19220 or MetaCyc_GH07_1973_MONOMER. KEGG R04109.
- ATP + L-glutamate + tRNA(Glu) <=> diphosphate(3-) + AMP + L-glutamyl-tRNA(Glu) in the intracellular. L-glutamate:tRNA(Glu) ligase (AMP-forming) (EC 6.1.1.17, 6.1.1.24), encoded by PARA_10460 or MetaCyc_GH07_1073_MONOMER or MetaCyc_GH07_1586_MONOMER. KEGG R05578.
- alpha-ribazole + phosphate <=> alpha-ribazole 5'-phosphate(2-) + H2O in the intracellular. R04594 (EC 3.1.3.73), encoded by MetaCyc_GH07_1582_MONOMER. KEGG R04594.

Genes: PARA_06430, PARA_08360, MetaCyc_GH07_855_MONOMER, PARA_19700, MetaCyc_GH07_2021_MONOMER, PARA_16490, PARA_16500, PARA_08740, MetaCyc_GH07_893_MONOMER, PARA_04970, PARA_04980, PARA_04960, PARA_02090, MetaCyc_GH07_208_MONOMER, PARA_17330, MetaCyc_GH07_1779_MONOMER, PARA_19220, MetaCyc_GH07_1973_MONOMER, PARA_10460, MetaCyc_GH07_1073_MONOMER, MetaCyc_GH07_1586_MONOMER, PARA_04470, MetaCyc_GH07_454_MONOMER, MetaCyc_GH07_1582_MONOMER

Subsystem: Porphyrin and chlorophyll metabolism